76857.9 (emmamglass/PATHGENN), a genome-scale metabolic model of Fusobacterium polymorphum: subsystems with one or two reactions
The model file names no subsystems; reactions are grouped by the subsystem or pathway that their identifiers have in BiGG, VMH, KEGG or MetaCyc, so a group may be only a fragment of its pathway.
The model names genes by KEGG entries, such as fus:HMPREF0409_02231. These are probably homologs, not this organism's own genes.

superpathway of seleno-compound metabolism
- Selenide + O-Acetyl-L-serine ⇌ Selenocysteine + Acetate in the cytosol. O3-Acetyl-L-serine acetate-lyase (adding hydrogen sulfide) (EC 2.5.1.47), encoded by fus:HMPREF0409_02231 or fhw:RN87_04200 or fhw:RN87_09400.

C5-Branched dibasic acid metabolism
- L-threo-3-Methylaspartate ⇌ L-Glutamate in the cytosol. L-threo-3-Methylaspartate carboxy-aminomethylmutase (EC 5.4.99.1), encoded by fnt:HMPREF0405_01377 or fnc:HMPREF0946_01601.

acetyl-CoA fermentation to butanoate II
- 3-Hydroxybutanoyl-CoA + NADP ⇌ Acetoacetyl-CoA + NADPH + H+ in the cytosol. (S)-3-Hydroxybutanoyl-CoA:NADP+ oxidoreductase (EC 1.1.1.157, 1.1.1.36), encoded by fpei:C4N17_05130.

Caprolactam degradation
- 2-Oxepanone + H2O → 6-Hydroxyhexanoate + H+ in the cytosol. epsilon-Caprolactone lactonohydrolase (EC 3.1.1.-, 3.1.1.17), encoded by psl:Psta_4204.
- N-Cyclohexylformamide + H+ ⇌ Cyclohexyl isocyanide + H2O in the cytosol. N-cyclohexylformamide hydro-lyase (EC 4.2.1.103), encoded by aqb:D1818_24975 or lpak:GDS87_02230.

Styrene degradation
- Acrylamide + H2O → Acrylate + NH3 in the cytosol. Acrylamidase (EC 3.5.1.4), encoded by vei:Veis_0353 or lagg:B0E33_10030.
- Acetyl-CoA + Acrylate ⇌ Acrylyl-CoA + Acetate in the cytosol. rxn03799 (EC 2.8.3.12), encoded by fhw:RN87_11205 or fnu:FN0203.

Aminoacyl-tRNA biosynthesis
- L-Glutamine + Glu-tRNA(Gln) + H2O + ATP ⇌ Gln-tRNA(Gln) + ADP + Phosphate + L-Glutamate + H+ in the cytosol. Glu-Trna(Gln):L-Glutamine Amido-Ligase(Adp-Forming) (EC 6.3.5.7), encoded by fnc:HMPREF0946_00238 or fnt:HMPREF0405_01016 or fnu:FN0755.
- Asn-tRNA(Asn) + ADP + Phosphate + L-Glutamate + 2 H+ ⇌ Asp-tRNA(Asn) + H2O + ATP + L-Glutamine in the cytosol. Asp-tRNA(Asn):L-glutamine amido-ligase (ADP-forming) (EC 6.3.5.6), encoded by fnc:HMPREF0946_00238 or fnt:HMPREF0405_01016 or fnu:FN0755.

Kdo transfer to lipid IVA III (Chlamydia)
- CMP-KDO + kdo2-lipid iva ⇌ Kdo3-lipid IVA + CMP + H+ in the cytosol. Cmp-3-Deoxy-D-Manno-Oct-2-Ulosonate:(Kdo)2-Lipid Iva 3-Deoxy-D-Manno-Oct-2-Ulosonate Transferase [(2->8) Glycosidic Bond-Forming] (EC 2.4.99.14), encoded by hhl:Halha_2401 or hor:Hore_18890 or aar:Acear_2170 or aace:A0U92_05830.

D-Alanine metabolism
- L-Alanine ⇌ D-Alanine in the cytosol. ALAR (EC 5.1.1.1), encoded by fhw:RN87_05475 or fus:HMPREF0409_01576.
- ATP + 2 D-Alanine → ADP + Phosphate + H+ + Ala-Ala in the cytosol. ALAALAr (EC 6.3.2.4), encoded by fnu:FN1454.

Phenylpropanoid biosynthesis
- 5-Hydroxyferuloyl-CoA + S-Adenosyl-L-methionine ⇌ Sinapoyl-CoA + S-Adenosyl-homocysteine + H+ in the cytosol. S-Adenosyl-L-Methionine:Caffeoyl-Coa 3-O-Methyltransferase (EC 2.1.1.104), encoded by fnu:FN0314.

Butirosin and neomycin biosynthesis
- FMN + NADPH + H+ ⇌ FMNH2 + NADP in the cytosol. FMN reductase (EC 1.5.1.-, 1.5.1.29, 1.5.1.38), encoded by btc:CT43_CH1544 or ter:Tery_3252 or bkw:BkAM31D_04205 or dho:Dia5BBH33_16730 or bag:Bcoa_2162.
- NAD + FMNH2 ⇌ NADH + FMN + H+ in the cytosol. FMNH2:NAD+ oxidoreductase (EC 1.5.1.-, 1.5.1.29, 1.5.1.39), encoded by dho:Dia5BBH33_16730.

Biosynthesis of unsaturated fatty acids
- 3-Oxostearoyl-CoA + NADPH + H+ ⇌ 3-Hydroxystearoyl-CoA + NADP in the cytosol. rxn07573 (EC 1.1.1.-), encoded by cyp:PCC8801_2383 or asac:ATHSA_1478 or fhw:RN87_05490.

Sphingolipid metabolism
- Ceramide + UDP-glucose ⇌ Glucocerebroside + UDP in the cytosol. UDPglucose:N-acylsphingosine D-glucosyltransferase (EC 2.4.1.80), encoded by fnu:FN1845.
- Sulfatide + H2O ⇌ Cerebroside + Sulfate + H+ in the cytosol. Sulfatide sulfohydrolase (EC 3.1.6.1, 3.1.6.8), encoded by vir:X953_15095.

trehalose degradation I (low osmolarity)
- H2O + Trehalose 6-phosphate ⇌ beta-D-Glucose + beta-D-Glucose 6-phosphate in the cytosol. R06113 (EC 3.2.1.122, 3.2.1.93), encoded by elp:P12B_c3817.

molybdenum cofactor biosynthesis
- Molybdate + 5'-O-{[({[(5aR,8R,9aR)-2-amino-4-oxo-6-sulfanyl-7-sulfido-3,5,5a,8,9a,10-hexahydro-4H-pyrano[3,2-g]pteridin-8-yl]methoxy}phosphinato)oxy]phosphinato}adenosine + H+ ⇌ Mo-molybdopterin + H2O + AMP in the cytosol. Adenylyl-Molybdopterin:Molybdate Molybdate Transferase (Amp-Forming) (EC 2.10.1.1), encoded by iva:Isova_2221 or aai:AARI_04680.

citrate lyase activation
- Dephospho-CoA + ATP ⇌ 2'-(5''-triphosphoribosyl)-3'-dephospho-CoA + Adenine in the cytosol. Atp:3'-Dephospho-Coa 5-Triphosphoribosyltransferase (EC 2.4.2.52, 2.7.8.25), encoded by auh:AWM75_07060 or cso:CLS_26930 or fnt:HMPREF0405_01916.

glycerol degradation V
- Glycerone + Phosphoenolpyruvate → Glycerone-phosphate + Pyruvate in the cytosol. Phosphoenolpyruvate:glycerone phosphotransferase (EC 2.7.1.121), encoded by aja:AJAP_06325 or fnt:HMPREF0405_01389 or fhw:RN87_00260 or fhw:RN87_00265 or serm:CLM71_17180 or fnc:HMPREF0946_01584 or cug:C1N91_08300.

Biosynthesis of ansamycins
- Aminofructose 6-phosphate + ribose-5-phosphate ⇌ Iminoerythrose 4-phosphate + Sedoheptulose7-phosphate in the cytosol. 1-deoxy-1-imino-D-erythrose 4-phosphate synthase (EC 2.2.1.1), encoded by fhw:RN87_10165 or fhw:RN87_10160.

Carbon fixation in photosynthetic organisms
- D-fructose-6-phosphate + Glyceraldehyde3-phosphate ⇌ D-Erythrose4-phosphate + D-Xylulose5-phosphate in the cytosol. Transketolase, Putative (EC 2.2.1.1), encoded by fhw:RN87_10165 or fhw:RN87_10160.
- Glycerone-phosphate + D-Erythrose4-phosphate ⇌ Sedoheptulose 1,7-bisphosphate in the cytosol. Sedoheptulose 1,7-Bisphosphate D-Glyceraldehyde-3-Phosphate-Lyase (EC 4.1.2.-, 4.1.2.13), encoded by fhw:RN87_10330.

Phosphonate and phosphinate metabolism
- Ciliatine + Pyruvate ⇌ Phosphonoacetaldehyde + L-Alanine in the cytosol. (2-Aminoethyl)phosphonate:pyruvate aminotransferase (EC 2.6.1.37), encoded by tab:CIG75_15890.
- 3-Phosphonopyruvate → Phosphoenolpyruvate + H+ in the cytosol. Phosphoenolpyruvate 2,3-phosphonomutase (EC 5.4.2.9), encoded by mpro:BJP34_15505.

Pentose and glucuronate interconversions
- UTP + Glucose-1-phosphate ⇌ PPi + UDP-glucose in the cytosol. GALU (EC 2.7.7.9), encoded by fnt:HMPREF0405_00514 or fpd:CTM68_10505.
- 2,5-Dioxopentanoate + H2O + NADP ⇌ NADPH + 2-Oxoglutarate + 2 H+ in the cytosol. 2,5-dioxopentanoate:NADP+ 5-oxidoreductase (EC 1.2.1.26, 1.2.1.3), encoded by fhw:RN87_05310.

Metabolism of xenobiotics by cytochrome P450
- Chloral hydrate + NADH + H+ ⇌ Trichloroethanol + H2O + NAD in the cytosol. Trichloroethanol:NAD+ oxidoreductase (EC 1.1.1.1), encoded by thl:TEH_10190.

Naphthalene degradation
- (2-Naphthyl)methanol + NAD ⇌ 2-Naphthaldehyde + NADH + H+ in the cytosol. Alcohol:Nad+ Oxidoreductase (EC 1.1.1.1), encoded by thl:TEH_10190.
- 1-Naphthalenemethanol + NAD ⇌ 1-Naphthaldehyde + NADH + H+ in the cytosol. 1-Hydroxymethylnaphthalene:Nad+ Oxidoreductase (EC 1.1.1.1), encoded by thl:TEH_10190.

Retinol metabolism
- Retinol + NAD ⇌ Retinal + NADH + H+ in the cytosol. Retinol Dehydrogenase (EC 1.1.1.1, 1.1.1.105), encoded by thl:TEH_10190.

cyanate degradation
- H+ + H2CO3 ⇌ H2O + CO2 in the cytosol. Carbonic acid hydro-lyase (EC 4.2.1.1), encoded by app:CAP2UW1_4334.

N-Glycan biosynthesis
- Dolichyl phosphate + H+ + GDP-mannose ⇌ Dolichyl phosphate D-mannose + GDP in the cytosol. GDPmannose:dolichyl-phosphate O-beta-D-mannosyltransferase (EC 2.4.1.83), encoded by lagg:B0E33_08720 or fnu:FN1094.

Carotenoid biosynthesis
- Zeaxanthin + 2 UDP-glucose ⇌ Zeaxanthin diglucoside + 2 UDP in the cytosol. Zeaxanthin Glucosyltransferase (EC 2.4.1.276), encoded by jda:BW727_101970.
- Lycopene → gamma-Carotene in the cytosol. Lycopene Beta-Cyclase (EC 5.5.1.19), encoded by ava:Ava_4521.

Vitamin B6 metabolism
- 4-(Phosphonooxy)-threonine + H2O → 4-Hydroxy-L-threonine + Phosphate in the cytosol. O-Phospho-4-hydroxy-L-threonine phospho-lyase (adding water) (EC 4.2.3.1), encoded by fhw:RN87_06590.

Steroid degradation
- Cholesterol + NAD ⇌ Cholestenone + NADH + H+ in the cytosol. Cholesterol:Nad+ 3-Oxidoreductase (EC 1.1.1.145, 5.3.3.1), encoded by kbs:EPA93_33540.
- 3-HSA + O2 + FMNH2 → 3,4-Dihydroxy-9,10-secoandrosta-1,3,5(10)-triene-9,17-dione + H2O + FMN in the cytosol. 3-Hydroxy-9,10-Secoandrosta-1,3,5(10)-Triene-9,17-Dione,Fmnh2:Oxygen Oxidoreductase (EC 1.14.14.12), encoded by scb:SCAB_14791.

Penicillin and cephalosporin biosynthesis
- Cephalosporin C + H2O ⇌ Deacetylcephalosporin C + Acetate + H+ in the cytosol. Cephalosporin-C acetylhdrolase (EC 3.1.1.41), encoded by bae:BATR1942_20230.

Steroid hormone biosynthesis
- Estrone 3-sulfate + H2O → Estrone + Sulfate + H+ in the cytosol. Estrone 3-sulfate sulfohydrolase (EC 3.1.6.1, 3.1.6.2), encoded by vir:X953_15095.

superpathway of (Kdo)2-lipid A biosynthesis
- D-Ribulose5-phosphate ⇌ D-Arabinose5-phosphate in the cytosol. D-Arabinose-5-Phosphate Aldose-Ketose-Isomerase (EC 5.3.1.13), encoded by fnc:HMPREF0946_00368.

Arachidonic acid metabolism
- 15(S)-HPETE + 2 GSH → Oxidized glutathione + 15(S)-HETE + H2O in the cytosol. Glutathione: 15-HPETE oxidoreductase (EC 1.11.1.9), encoded by clh:IX49_16025 or ptl:AOT13_12015.
- 5(S)-HPETE + 2 GSH → 5-HETE + H2O + Oxidized glutathione in the cytosol. Glutathione: 5-HPETE oxidoreductase (EC 1.11.1.9), encoded by clh:IX49_16025 or ptl:AOT13_12015.

Carbon fixation pathways in prokaryotes
- NAD + Succinate ⇌ NADH + H+ + Fumarate in the cytosol. Nadh-Dependent Fumarate Reductase (EC 1.3.1.6), encoded by aae:aq_835.

Fatty acid elongation
- Acetyl-CoA + Butyryl-CoA ⇌ 3-Oxohexanoyl-CoA + CoA in the cytosol. Acetyl-Coa C-Acyltransferase, Putative / 3-Ketoacyl-Coa Thiolase, Putative (EC 2.3.1.16, 2.3.1.9), encoded by fhw:RN87_05495.

Xylene degradation
- NAD + CoA + Propanal ⇌ NADH + H+ + Propionyl-CoA in the cytosol. Propanal:Nad+ Oxidoreductase (Coa-Acylating) (EC 1.2.1.-, 1.2.1.87), encoded by fhw:RN87_00245.

nitrogen fixation I (ferredoxin)
- 8 Reduced-ferredoxins + 16 H2O + 16 ATP + N2 ⇌ 8 Oxidized-ferredoxins + 16 ADP + 16 Phosphate + 2 NH3 + 6 H+ + H2 in the cytosol. NITROGENASE-RXN (EC 1.18.6.1), no gene assigned.

nitrite-dependent anaerobic methane oxidation
- 2 NO ⇌ O2 + N2 in the cytosol. R09996, no gene assigned.

pyoverdine I biosynthesis
- L-2,4-Diaminobutyrate + 2 N5-formyl-N5-hydroxy-L-ornithine + 11 ATP + L-Glutamate + L-Lysine + L-Arginine + 2 L-Serine + L-Tyrosine + 2 L-Threonine ⇌ ferribactin + H2O + 11 PPi + 11 AMP + 22 H+ in the cytosol. rxn42091_c, no gene assigned.
- 2 N5-formyl-N5-hydroxy-L-ornithine + L-Glutamate + L-Lysine + L-Arginine + 2 L-Serine + L-Tyrosine + 2 L-Threonine + L-2,4-Diaminobutyrate ⇌ ferribactin + 12 H2O in the cytosol. RXN-11126, no gene assigned.

L-methionine biosynthesis IV (archaea)
- 3 H+ + H2S + L-Aspartate4-semialdehyde + 2 Reduced-ferredoxins ⇌ H2O + Homocysteine + 2 Oxidized-ferredoxins in the cytosol. rxn41427_c (EC 2.8.1.m), no gene assigned.

nitrogen fixation II (flavodoxin)
- H2O + ATP + 7 H+ + N2 + 6 Reduced-flavodoxins ⇌ ADP + Phosphate + 2 NH3 + 6 Oxidized-flavodoxins in the cytosol. Reduced Flavodoxin:Dinitrogen Oxidoreductase (Atp-Hydrolysing) (EC 1.19.6.1), no gene assigned.

iron reduction and absorption
- 2 Fe2+ [extracellular] ⇌ 2 Fe2+ [cytosol]. RXN-9458.ce, no gene assigned.

pyrimidine deoxyribonucleotides de novo biosynthesis II
- CTP + 2 H+ + Reduced-flavodoxins ⇌ H2O + dCTP + Oxidized-flavodoxins in the cytosol. RXN0-723, no gene assigned.

L-lysine fermentation to acetate and butanoate
- Acetyl-CoA + (S)-5-Amino-3-oxohexanoate ⇌ Acetoacetate + 3-Aminobutanoyl-CoA in the cytosol. R125-RXN (EC 2.3.1.247), no gene assigned.

hydrogen production I
- NAD + 2 H2 + 2 Oxidized-ferredoxins ⇌ NADH + 3 H+ + 2 Reduced-ferredoxins in the cytosol. bifurcating [FeFe] hydrogenase (EC 1.12.1.4), no gene assigned.